One subsystem of AGORA2 Escherichia coli P0299438 9, a genome-scale metabolic model of Escherichia coli P0299438 9, version 2.01: 14 reactions and 16 genes.

1. 3,4-Dihydroxy-2-butanone-4-phosphate synthase, EC 4.1.99.12
   D-ribulose 5-phosphate(2-) → 3,4-dihydroxy-2-butanone 4-phosphate + Formate + H+  (cytosol)
   Genes: 1116044.3.3199_6.peg

2. riboflavin synthase, EC 2.5.1.9
   4-(1-D-Ribitylamino)-5-aminouracil + 3,4-dihydroxy-2-butanone 4-phosphate → 6,7-Dimethyl-8-(1-D-ribityl)lumazine + 2 H2O + phosphate  (cytosol)
   Genes: 1116044.3.403_8.peg

3. riboflavin synthase, EC 2.5.1.9
   2 6,7-Dimethyl-8-(1-D-ribityl)lumazine → 4-(1-D-Ribitylamino)-5-aminouracil + Riboflavin  (cytosol)
   Genes: 1116044.3.1806_10.peg

4. Riboflavin Kinase, EC 2.7.1.26
   ATP + Riboflavin → ADP + FMN + H+  (cytosol)
   Genes: 1116044.3.8_17_19.peg

5. FMN Adenylyltransferase, EC 2.7.7.2
   ATP + FMN + H+ → FAD + Diphosphate  (cytosol)
   Genes: 1116044.3.8_17_19.peg

6. FMN reductase, EC 1.5.1.29
   FMN + H+ + NADH → Reduced FMN + NAD+  (cytosol)
   Genes: ECP02994389_RS05470

7. diaminohydroxyphosphoribosylaminopryrimidine deaminase (25drapp), EC 3.5.4.26
   2,5-Diamino-6-(ribosylamino)-4-(3H)-pyrimidinone 5-phosphate + H2O + H+ → 5-Amino-6-(5-phosphoribosylamino)uracil + Ammonium  (cytosol)
   Genes: 1116044.3.402_2_5.peg

8. 5-amino-6-(5-phosphoribosylamino)uracil reductase, EC 1.1.1.193
   5-Amino-6-(5-phosphoribosylamino)uracil + H+ + NADPH → 5-Amino-6-(5-phosphoribitylamino)uracil + NADP+  (cytosol)
   Genes: 1116044.3.402_2_5.peg

9. pyrimidine phosphatase, EC 3.1.3.-
   5-Amino-6-(5-phosphoribitylamino)uracil + H2O → 4-(1-D-Ribitylamino)-5-aminouracil + phosphate  (cytosol)

10. Ferroxidase, EC 1.16.3.1
   4 Fe2+ + 4 H+ + O2 → 4 Fe3+ + 2 H2O  (cytosol)
   Genes: ECP02994389_RS04785 or ECP02994389_RS24625 or ECP02994389_RS24620 or ECP02994389_RS04790

11. GTP cyclohydrolase II, EC 3.5.4.25
   GTP + 3 H2O → 2,5-Diamino-6-hydroxy-4-(5-phosphoribosylamino)-pyrimidine + Formate + 2 H+ + Diphosphate  (cytosol)
   Genes: 1116044.3.1468.peg

12. diaminohydroxyphosphoribosylaminopyrimidine deaminase, EC 3.5.4.26
   2,5-Diamino-6-hydroxy-4-(5-phosphoribosylamino)-pyrimidine + H2O + H+ → 5-Amino-6-(5-phosphoribosylamino)uracil + Ammonium  (cytosol)
   Genes: ECP02994389_RS02005 and ECP02994389_RS02005

13. GTP diphosphokinase, EC 2.7.6.5
   ATP + GTP → AMP + Guanosine 3-diphosphate 5-triphosphate + H+  (cytosol)
   Genes: ECP02994389_RS14845 or ECP02994389_RS19535

14. 5-Nucleotidase (dTMP), EC 3.1.3.35, 3.1.3.5, 3.1.3.89
   H2O + NMN → phosphate + N-Ribosylnicotinamide  (cytosol)
   Genes: ECP02994389_RS02340 or ECP02994389_RS21825

Genes: 1116044.3.402_2_5.peg, 1116044.3.3199_6.peg, ECP02994389_RS02005, ECP02994389_RS04785, ECP02994389_RS24625, ECP02994389_RS24620, ECP02994389_RS04790, 1116044.3.8_17_19.peg, ECP02994389_RS05470, 1116044.3.1468.peg, ECP02994389_RS14845, ECP02994389_RS19535, ECP02994389_RS02340, ECP02994389_RS21825, 1116044.3.403_8.peg, 1116044.3.1806_10.peg

Subsystem: Vitamin B2 metabolism